One subsystem of EMBL GEMs Calothrix sp PCC 6303, a genome-scale metabolic model of Calothrix sp PCC 6303: 10 reactions and 8 genes.
The model file names no subsystems; reactions are grouped by the subsystem or pathway that their identifiers have in BiGG, VMH, KEGG or MetaCyc, so a group may be only a fragment of its pathway.

- L-Alanine + Glyoxylate <=> Glycine + Pyruvate in the cytosol. Alanine glyoxylate aminotransferase  irreversible (EC 2.6.1.44), encoded by WP_015197617.1.
- L-Serine + 5,6,7,8-Tetrahydrofolate <=> Glycine + H2O + 5,10-Methylenetetrahydrofolate in the cytosol. Glycine hydroxymethyltransferase, reversible (EC 2.1.2.1), encoded by WP_015198789.1.
- Acetyl-CoA + Glycine <=> L-2-Amino-3-oxobutanoate + CoA in the cytosol. Glycine C-acetyltransferase (EC 2.3.1.37), encoded by WP_015200113.1.
- NADP+ + D-Serine <=> 2-Aminomalonate semialdehyde + H+ + NADPH in the cytosol. D-serine dehydrogenase, encoded by WP_015196204.1.
- NADP+ + L-Serine <=> 2-Aminomalonate semialdehyde + H+ + NADPH in the cytosol. L-serine dehydrogenase (EC 1.1.1.276), encoded by WP_015196204.1.
- ATP + (R)-Glycerate => D-Glycerate 2-phosphate + ADP + H+ in the cytosol. Glycerate kinase (EC 2.7.1.31), encoded by WP_015197728.1.
- 3-Phospho-D-glycerate + NAD+ => 3-Phosphohydroxypyruvate + H+ + NADH in the cytosol. Phosphoglycerate dehydrogenase (EC 1.1.1.95), encoded by WP_015199383.1.
- 3-Phosphohydroxypyruvate + L-Glutamate => 2-Oxoglutarate + O-Phospho-L-serine in the cytosol. Phosphoserine transaminase (EC 2.6.1.52), encoded by WP_015196665.1.
- H2O + O-Phospho-L-serine => Phosphate + L-Serine in the cytosol. Phosphoserine phosphatase (L-serine) (EC 3.1.3.3), no gene assigned.
- L-Serine => Ammonium + Pyruvate in the cytosol. L-serine deaminase (EC 4.3.1.19), encoded by WP_015196219.1.

Subsystem: Glycine and Serine Metabolism